Pathway: Novobiocin biosynthesis - Bacillus sp. BH072
KEGG pathway bacb00401
Organism: Bacillus sp. BH072 (Prokaryotes > Bacteria > Bacilli > Bacillus)
Derived from the reference map by orthology, which does not show that the pathway is active here.
Class: Metabolism > Biosynthesis of other secondary metabolites

Reactions
  L-Tyrosine <=> 3-(4-Hydroxyphenyl)pyruvate. L-Tyrosine + 2-Oxoglutarate <=> 3-(4-Hydroxyphenyl)pyruvate + L-Glutamate (R00734, EC 2.6.1.1, 2.6.1.9). Catalysed by aspartate aminotransferase: OY17_06010, OY17_13540; histidinol-phosphate aminotransferase: OY17_13670; aspartate aminotransferase: OY17_07580.
  Prephenate => 3-(4-Hydroxyphenyl)pyruvate. Prephenate + NAD+ <=> 3-(4-Hydroxyphenyl)pyruvate + CO2 + NADH + H+ (R01728, EC 1.3.1.12). Catalysed by prephenate dehydrogenase: OY17_13665.
